Path2Models BMID000000142574: Porphyrin and chlorophyll metabolism
Organism: Alistipes finegoldii (strain DSM 17242 / JCM 16770 / AHN 2437 / CCUG 46020 / CIP 107999)
7 reactions and 5 genes.
The model assigns no subsystems; reactions are grouped by the KEGG pathway of their KEGG reaction, so a group may be only a fragment of its pathway. Arrows are two-way because the pipeline did not curate directions.

1. Fe(II):oxygen oxidoreductase, EC 1.16.3.1
   4 H(+) + 4 Fe(2+) + dioxygen <-> 4 Fe(3+) + 2 H2O  (intracellular)
   Genes: Alfi_0597
   KEGG R00078

2. Hydroxymethylbilane hydro-lyase(cyclizing), EC 4.2.1.75
   H2O + uroporphyrinogen III(8-) <-> preuroporphyrinogen(8-)  (intracellular)
   Genes: Alfi_1336
   KEGG R03165

3. L-glutamate:tRNA(Glu) ligase (AMP-forming), EC 6.1.1.17, 6.1.1.24
   ATP + L-glutamate + tRNA(Glu) <-> diphosphate(3-) + AMP + L-glutamyl-tRNA(Glu)  (intracellular)
   Genes: Alfi_2658
   KEGG R05578

4. ATP:cob(I)yrinic acid-a,c-diamide Cobeta-adenosyltransferase, EC 2.5.1.17
   H(+) + ATP + Cob(I)yrinate a,c diamide <-> adenosylcob(III)yrinate a,c-diamide + triphosphate(4-)  (intracellular)
   Genes: Alfi_2253
   KEGG R05220

5. ATP:cobinamide Cobeta-adenosyltransferase, EC 2.5.1.17
   H(+) + cob(I)inamide + ATP <-> triphosphate(4-) + adenosylcobinamide  (intracellular)
   Genes: Alfi_2253
   KEGG R07268

6. coproporphyrinogen-III:S-adenosyl-L-methionine oxidoreductase(decarboxylating), EC 1.3.99.22
   2 CO(2) + 2 5'-deoxyadenosine + protoporphyrinogen(2-) + 2 L-methionine zwitterion <-> 2 S-adenosyl-L-methionine + coproporphyrinogen III(4-)  (intracellular)
   Genes: Alfi_1236
   KEGG R06895

7. Coproporphyrinogen:oxygen oxidoreductase(decarboxylating), EC 1.3.3.3
   2 H(+) + dioxygen + coproporphyrinogen III(4-) <-> 2 CO(2) + 2 H2O + protoporphyrinogen(2-)  (intracellular)
   Genes: Alfi_1236
   KEGG R03220